One subsystem of Path2Models BMID000000140328, a genome-scale metabolic model of Tropheryma whipplei (strain Twist): 9 reactions and 7 genes.
The model assigns no subsystems; reactions are grouped by the KEGG pathway of their KEGG reaction, so a group may be only a fragment of its pathway. Arrows are two-way because the pipeline did not curate directions.

1. ATP:FMN adenylyltransferase, EC 2.7.7.2
   H(+) + ATP + flavin mononucleotide <=> diphosphate(3-) + FAD  (intracellular)
   Genes: TWT581
   KEGG R00161

2. GTP 7,8-8,9-dihydrolase (diphosphate-forming), EC 3.5.4.25
   3 H2O + GTP <=> 2 H(+) + diphosphate(3-) + formate + 2,5-diamino-4-hydroxy-6-(5-phosphonatoribosylamino)pyrimidine(3-)  (intracellular)
   Genes: TWT690
   KEGG R00425

3. 2,5-Diamino-6-hydroxy-4-(5-phosphoribosylamino)-pyrimidine 2-aminohydrolase, EC 3.5.4.26
   H(+) + H2O + 2,5-diamino-4-hydroxy-6-(5-phosphonatoribosylamino)pyrimidine(3-) <=> NH4(+) + 5-amino-6-(5-phospho-D-ribosylamino)uracil  (intracellular)
   Genes: TWT687
   KEGG R03459

4. 5-amino-6-(5-phosphoribitylamino)uracil:NADP+ 1'-oxidoreductase, EC 1.1.1.193
   H(+) + 5-amino-6-(5-phospho-D-ribosylamino)uracil + NADPH <=> 5-amino-6-(5-phospho-D-ribitylamino)uracil + NADP(+)  (intracellular)
   Genes: TWT392 or TWT687
   KEGG R03458

5. D-ribulose 5-phosphate formate-lyase (L-3,4-dihydroxybutan-2-one 4-phosphate-forming), EC 4.1.99.12
   H(+) + 1-deoxy-L-glycero-tetrulose 4-phosphate + formate <=> D-ribulose 5-phosphate(2-)  (intracellular)
   Genes: TWT689
   KEGG R07281

6. ATP:riboflavin 5'-phosphotransferase, EC 2.7.1.26
   H(+) + flavin mononucleotide + ADP <=> riboflavin + ATP  (intracellular)
   Genes: TWT581
   KEGG R00549

7. 6,7-Dimethyl-8-(1-D-ribityl)lumazine:6,7-dimethyl-8-(1-D-ribityl)lumazine 2,3-butanediyltransferase, EC 2.5.1.9
   H(+) + riboflavin + 5-amino-6-(D-ribitylamino)uracil <=> H(+) + 2 6,7-dimethyl-8-(1-D-ribityl)lumazine  (intracellular)
   Genes: TWT688
   KEGG R00066

8. 5-amino-6-(D-ribitylamino)uracil butanedionetransferase, EC 2.5.1.78, 2.5.1.9
   H(+) + 6,7-dimethyl-8-(1-D-ribityl)lumazine + 2 H2O + phosphate <=> H(+) + 1-deoxy-L-glycero-tetrulose 4-phosphate + 5-amino-6-(D-ribitylamino)uracil  (intracellular)
   Genes: TWT691
   KEGG R04457

9. CTP:riboflavin 5'-phosphotransferase, EC 2.7.1.161
   H(+) + CDP + flavin mononucleotide <=> riboflavin + CTP(3-)  (intracellular)
   Genes: TWT581
   KEGG R08574

Subsystem: Riboflavin metabolism